Brevundimonas-naejangsanensis (paromita98/RECONSTRUCTION-OF-GENOME-SCALE-METABOLIC-MODEL): stachyose degradation
Organism: Brevundimonas naejangsanensis
34 reactions and 2 genes.

1. UTP:alpha-D-glucose-1-phosphate uridylyltransferase (rxn00213_c0), EC 2.7.7.64, 2.7.7.9
   UTP + Glucose-1-phosphate ⇌ PPi + UDP-glucose  (cytosol)
   Genes: NZ_CP032707_1_959472_960299
   MetaNetX MNXR100022

2. UDPglucose 4-epimerase (rxn00214_c0), EC 5.1.3.2
   UDP-glucose ⇌ UDP-galactose  (cytosol)
   MetaNetX MNXR105057

3. UDP-N-acetyl-D-glucosamine 4-epimerase (rxn00295_c0), EC 5.1.3.7
   UDP-N-acetylglucosamine ⇌ UDP-N-acetyl-D-galactosamine  (cytosol)
   KEGG R00418; MetaNetX MNXR105027

4. Galactosylglycerol galactohydrolase (rxn00819_c0), EC 3.2.1.22
   H2O + Galactosylglycerol → Glycerol + Galactose  (cytosol)
   Genes: NZ_CP032707_1_1655530_1653596
   KEGG R01104; MetaNetX MNXR100115

5. 3-O-alpha-D-Galactosyl-1D-myo-inositol galactohydrolase (rxn00890_c0), EC 3.2.1.22
   H2O + Galactinol → Galactose + L-Inositol  (cytosol)
   Genes: NZ_CP032707_1_1655530_1653596
   KEGG R01194, R06093; MetaNetX MNXR99984

6. Epimelibiose galactohydrolase (rxn00977_c0), EC 3.2.1.22
   H2O + Epimelibiose → Galactose + D-Mannose  (cytosol)
   Genes: NZ_CP032707_1_1655530_1653596
   KEGG R01329, R06142; MetaNetX MNXR97918

7. Melibiitol galactohydrolase (rxn02093_c0), EC 3.2.1.22
   H2O + Melibiitol → Sorbitol + Galactose  (cytosol)
   Genes: NZ_CP032707_1_1655530_1653596
   KEGG R02926; MetaNetX MNXR101463

8. dTDPglucose 4-epimerase (rxn02138_c0), EC 5.1.3.2
   dTDPglucose ⇌ dTDP-galactose  (cytosol)
   KEGG R02984; MetaNetX MNXR107867

9. a-galactosidase (stachyose) (rxn02596_c0), EC 3.2.1.22
   H2O + Stachyose → Galactose + Melitose  (cytosol)
   Genes: NZ_CP032707_1_1655530_1653596
   KEGG R03634, R06152; MetaNetX MNXR100010

10. Raffinose galactohydrolase (rxn00818_c0), EC 3.2.1.22
   H2O + Melitose → Sucrose + Galactose  (cytosol)
   Genes: NZ_CP032707_1_1655530_1653596
   KEGG R01103, R06070; MetaNetX MNXR103419

11. Raffinose galactohydrolase (rxn15140_c0), EC 3.2.1.22
   H2O + Melitose → Sucrose + beta D-Galactose  (cytosol)
   Genes: NZ_CP032707_1_1655530_1653596

12. Raffinose galactohydrolase (rxn15141_c0), EC 3.2.1.22
   H2O + Melitose → Sucrose + alpha-D-Galactose  (cytosol)
   Genes: NZ_CP032707_1_1655530_1653596

13. alpha-galactosidase, putative / melibiase, putative / alpha-D-galactoside galactohydrolase, putative (rxn02822_c0), EC 3.2.1.22
   H2O + Digalactosylceramide ⇌ Galactose + Cerebroside  (cytosol)
   Genes: NZ_CP032707_1_1655530_1653596

14. alpha-galactosidase, putative / melibiase, putative / alpha-D-galactoside galactohydrolase, putative (rxn06701_c0), EC 3.2.1.22
   H2O + DGDG ⇌ Galactose + MGDG  (cytosol)
   Genes: NZ_CP032707_1_1655530_1653596

15. rxn03838 (rxn03838_c0), EC 3.2.1.22
   H2O + Manninotriose → Melibiose + Galactose  (cytosol)
   Genes: NZ_CP032707_1_1655530_1653596
   KEGG R05549, R06096; MetaNetX MNXR101747

16. melibiose galactohydrolase (rxn00817_c0), EC 3.2.1.22
   H2O + Melibiose → D-Glucose + Galactose  (cytosol)
   Genes: NZ_CP032707_1_1655530_1653596
   KEGG R01101, R06091; MetaNetX MNXR97317

17. alpha-D-galactosidase (rxn15138_c0), EC 3.2.1.22
   H2O + Melibiose → beta-D-Glucose + alpha-D-Galactose  (cytosol)
   Genes: NZ_CP032707_1_1655530_1653596

18. melibiose galactohydrolase (rxn15139_c0), EC 3.2.1.22
   H2O + Melibiose → ALPHA-D-GLUCOSE + alpha-D-Galactose  (cytosol)
   Genes: NZ_CP032707_1_1655530_1653596

19. Digalactosylceramide galactohydrolase (rxn11587_c0), EC 3.2.1.22
   H2O + Digalactosylceramide → Galactose + Cerebroside  (cytosol)
   Genes: NZ_CP032707_1_1655530_1653596

20. Digalactosyl-diacylglycerol galactohydrolase (rxn11609_c0), EC 3.2.1.22
   H2O + DGDG → Galactose + MGDG  (cytosol)
   Genes: NZ_CP032707_1_1655530_1653596
   KEGG R04470; MetaNetX MNXR108908

21. Galactosylglycerol galactohydrolase (rxn15142_c0), EC 3.2.1.22
   H2O + Galactosylglycerol → Glycerol + beta D-Galactose  (cytosol)
   Genes: NZ_CP032707_1_1655530_1653596

22. Galactosylglycerol galactohydrolase (rxn15143_c0), EC 3.2.1.22
   H2O + Galactosylglycerol → Glycerol + alpha-D-Galactose  (cytosol)
   Genes: NZ_CP032707_1_1655530_1653596

23. 1-alpha-D-Galactosyl-myo-inositol galactohydrolase (rxn15152_c0), EC 3.2.1.22
   H2O + Galactinol → L-Inositol + beta D-Galactose  (cytosol)
   Genes: NZ_CP032707_1_1655530_1653596

24. 1-alpha-D-Galactosyl-myo-inositol galactohydrolase (rxn15153_c0), EC 3.2.1.22
   H2O + Galactinol → L-Inositol + alpha-D-Galactose  (cytosol)
   Genes: NZ_CP032707_1_1655530_1653596

25. Epimelibiose galactohydrolase (rxn15179_c0), EC 3.2.1.22
   H2O + Epimelibiose → alpha-D-Galactose + ALPHA-D-MANNOSE  (cytosol)
   Genes: NZ_CP032707_1_1655530_1653596

26. Melibiitol galactohydrolase (rxn15379_c0), EC 3.2.1.22
   H2O + Melibiitol → Sorbitol + beta D-Galactose  (cytosol)
   Genes: NZ_CP032707_1_1655530_1653596

27. Melibiitol galactohydrolase (rxn15380_c0), EC 3.2.1.22
   H2O + Melibiitol → Sorbitol + alpha-D-Galactose  (cytosol)
   Genes: NZ_CP032707_1_1655530_1653596

28. R03634 (rxn15417_c0), EC 3.2.1.22
   H2O + Stachyose → Melitose + beta D-Galactose  (cytosol)
   Genes: NZ_CP032707_1_1655530_1653596

29. R03634 (rxn15418_c0), EC 3.2.1.22
   H2O + Stachyose → Melitose + alpha-D-Galactose  (cytosol)
   Genes: NZ_CP032707_1_1655530_1653596

30. Digalactosylceramide galactohydrolase (rxn15444_c0), EC 3.2.1.22
   H2O + Digalactosylceramide → Cerebroside + beta D-Galactose  (cytosol)
   Genes: NZ_CP032707_1_1655530_1653596

31. Digalactosylceramide galactohydrolase (rxn15445_c0), EC 3.2.1.22
   H2O + Digalactosylceramide → Cerebroside + alpha-D-Galactose  (cytosol)
   Genes: NZ_CP032707_1_1655530_1653596

32. Digalactosyl-diacylglycerol galactohydrolase (rxn15468_c0), EC 3.2.1.22
   H2O + 2,3-Di-O-acyl-1-O-(6-O-alpha-D-galactosyl-beta-D-galactosyl)-D- glycerol → MGDG + beta D-Galactose  (cytosol)
   Genes: NZ_CP032707_1_1655530_1653596

33. Digalactosyl-diacylglycerol galactohydrolase (rxn15469_c0), EC 3.2.1.22
   H2O + 2,3-Di-O-acyl-1-O-(6-O-alpha-D-galactosyl-beta-D-galactosyl)-D- glycerol → MGDG + alpha-D-Galactose  (cytosol)
   Genes: NZ_CP032707_1_1655530_1653596

34. R05549 (rxn15541_c0), EC 3.2.1.22
   H2O + Manninotriose → Melibiose + alpha-D-Galactose  (cytosol)
   Genes: NZ_CP032707_1_1655530_1653596

Genes: NZ_CP032707_1_959472_960299, NZ_CP032707_1_1655530_1653596